ecModel (SysBioChalmers/EnzymeConstrained_humanModels): Fatty acid desaturation (even-chain)
Organism: Homo sapiens
38 reactions and 5 genes.

- H+ + myristoyl-CoA + NADPH + O2 => pmet_HMR_2281 in the cytosol. (arm), encoded by SCD or SCD5.
- pmet_HMR_2281 [cytosol] + 0.00079365 prot_O00767 [extracellular] => (9E)-tetradecenoyl-CoA [cytosol] + 2 H2O [cytosol] + NADP+ [cytosol]. (No1), encoded by SCD.
- pmet_HMR_2281 [cytosol] + 0.00079365 prot_Q86SK9 [extracellular] => (9E)-tetradecenoyl-CoA [cytosol] + 2 H2O [cytosol] + NADP+ [cytosol]. (No2), encoded by SCD5.
- H+ + myristoyl-CoA + NADPH + O2 => pmet_HMR_2282 in the cytosol. (arm), encoded by SCD or SCD5.
- 0.00079365 prot_O00767 [extracellular] + pmet_HMR_2282 [cytosol] => (7Z)-tetradecenoyl-CoA [cytosol] + 2 H2O [cytosol] + NADP+ [cytosol]. (No1), encoded by SCD.
- 0.00079365 prot_Q86SK9 [extracellular] + pmet_HMR_2282 [cytosol] => (7Z)-tetradecenoyl-CoA [cytosol] + 2 H2O [cytosol] + NADP+ [cytosol]. (No2), encoded by SCD5.
- H+ + myristoyl-CoA + NADPH + O2 => pmet_HMR_2284 in the cytosol. (arm), encoded by SCD or SCD5.
- 0.00079365 prot_O00767 [extracellular] + pmet_HMR_2284 [cytosol] => 5-tetradecenoyl-CoA [cytosol] + 2 H2O [cytosol] + NADP+ [cytosol]. (No1), encoded by SCD.
- 0.00079365 prot_Q86SK9 [extracellular] + pmet_HMR_2284 [cytosol] => 5-tetradecenoyl-CoA [cytosol] + 2 H2O [cytosol] + NADP+ [cytosol]. (No2), encoded by SCD5.
- H+ + NADPH + O2 + palmitoyl-CoA => pmet_HMR_2286 in the cytosol. (arm), encoded by SCD or SCD5.
- 0.00079365 prot_O00767 [extracellular] + pmet_HMR_2286 [cytosol] => 2 H2O [cytosol] + NADP+ [cytosol] + palmitoleoyl-CoA [cytosol]. (No1), encoded by SCD.
- 0.00079365 prot_Q86SK9 [extracellular] + pmet_HMR_2286 [cytosol] => 2 H2O [cytosol] + NADP+ [cytosol] + palmitoleoyl-CoA [cytosol]. (No2), encoded by SCD5.
- H+ + NADPH + O2 + palmitoyl-CoA => pmet_HMR_2287 in the cytosol. (arm), encoded by SCD or SCD5.
- 0.00079365 prot_O00767 [extracellular] + pmet_HMR_2287 [cytosol] => 7-hexadecenoyl-CoA [cytosol] + 2 H2O [cytosol] + NADP+ [cytosol]. (No1), encoded by SCD.
- 0.00079365 prot_Q86SK9 [extracellular] + pmet_HMR_2287 [cytosol] => 7-hexadecenoyl-CoA [cytosol] + 2 H2O [cytosol] + NADP+ [cytosol]. (No2), encoded by SCD5.
- H+ + NADPH + O2 + stearoyl-CoA => pmet_HMR_2292 in the cytosol. (arm), encoded by SCD or SCD5.
- 0.00079365 prot_O00767 [extracellular] + pmet_HMR_2292 [cytosol] => (13Z)-octadecenoyl-CoA [cytosol] + 2 H2O [cytosol] + NADP+ [cytosol]. (No1), encoded by SCD.
- 0.00079365 prot_Q86SK9 [extracellular] + pmet_HMR_2292 [cytosol] => (13Z)-octadecenoyl-CoA [cytosol] + 2 H2O [cytosol] + NADP+ [cytosol]. (No2), encoded by SCD5.
- H+ + NADPH + O2 + stearoyl-CoA => pmet_HMR_2293 in the cytosol. (arm), encoded by SCD or SCD5.
- 0.00079365 prot_O00767 [extracellular] + pmet_HMR_2293 [cytosol] => cis-vaccenoyl-CoA [cytosol] + 2 H2O [cytosol] + NADP+ [cytosol]. (No1), encoded by SCD.
- 0.00079365 prot_Q86SK9 [extracellular] + pmet_HMR_2293 [cytosol] => cis-vaccenoyl-CoA [cytosol] + 2 H2O [cytosol] + NADP+ [cytosol]. (No2), encoded by SCD5.
- H+ + NADPH + O2 + stearoyl-CoA => pmet_HMR_2294 in the cytosol. (arm), encoded by SCD or SCD5.
- 0.00079365 prot_O00767 [extracellular] + pmet_HMR_2294 [cytosol] => 2 H2O [cytosol] + NADP+ [cytosol] + oleoyl-CoA [cytosol]. (No1), encoded by SCD.
- H+ + NADPH + O2 + oleoyl-CoA => pmet_HMR_2359 in the cytosol. (arm), encoded by FADS2 or FADS1 or FADS3.
- pmet_HMR_2359 [cytosol] + 0.0073409 prot_O95864 [extracellular] => (6Z,9Z)-octadecadienoyl-CoA [cytosol] + 2 H2O [cytosol] + NADP+ [cytosol]. (No1), encoded by FADS2.
- pmet_HMR_2359 [cytosol] + 0.00079365 prot_O60427 [extracellular] => (6Z,9Z)-octadecadienoyl-CoA [cytosol] + 2 H2O [cytosol] + NADP+ [cytosol]. (No2), encoded by FADS1.
- pmet_HMR_2359 [cytosol] + 0.00079365 prot_Q9Y5Q0 [extracellular] => (6Z,9Z)-octadecadienoyl-CoA [cytosol] + 2 H2O [cytosol] + NADP+ [cytosol]. (No3), encoded by FADS3.
- 0.00079365 prot_Q86SK9 [extracellular] + pmet_HMR_2294 [cytosol] => 2 H2O [cytosol] + NADP+ [cytosol] + oleoyl-CoA [cytosol]. (No2), encoded by SCD5.
- H+ + NADPH + O2 + stearoyl-CoA => pmet_HMR_2295 in the cytosol. (arm), encoded by SCD or SCD5.
- 0.00079365 prot_O00767 [extracellular] + pmet_HMR_2295 [cytosol] => (9E)-octadecenoyl-CoA [cytosol] + 2 H2O [cytosol] + NADP+ [cytosol]. (No1), encoded by SCD.
- 0.00079365 prot_Q86SK9 [extracellular] + pmet_HMR_2295 [cytosol] => (9E)-octadecenoyl-CoA [cytosol] + 2 H2O [cytosol] + NADP+ [cytosol]. (No2), encoded by SCD5.
- H+ + NADPH + O2 + stearoyl-CoA => pmet_HMR_2296 in the cytosol. (arm), encoded by SCD or SCD5.
- 0.00079365 prot_O00767 [extracellular] + pmet_HMR_2296 [cytosol] => (7Z)-octadecenoyl-CoA [cytosol] + 2 H2O [cytosol] + NADP+ [cytosol]. (No1), encoded by SCD.
- 0.00079365 prot_Q86SK9 [extracellular] + pmet_HMR_2296 [cytosol] => (7Z)-octadecenoyl-CoA [cytosol] + 2 H2O [cytosol] + NADP+ [cytosol]. (No2), encoded by SCD5.
- (8Z,11Z)-eicosadienoyl-CoA + H+ + NADPH + O2 => pmet_HMR_2365 in the cytosol. (arm), encoded by FADS2 or FADS1 or FADS3.
- 0.0073409 prot_O95864 [extracellular] + pmet_HMR_2365 [cytosol] => (5Z,8Z,11Z)-eicosatrienoyl-CoA [cytosol] + 2 H2O [cytosol] + NADP+ [cytosol]. (No1), encoded by FADS2.
- 0.00079365 prot_O60427 [extracellular] + pmet_HMR_2365 [cytosol] => (5Z,8Z,11Z)-eicosatrienoyl-CoA [cytosol] + 2 H2O [cytosol] + NADP+ [cytosol]. (No2), encoded by FADS1.
- 0.00079365 prot_Q9Y5Q0 [extracellular] + pmet_HMR_2365 [cytosol] => (5Z,8Z,11Z)-eicosatrienoyl-CoA [cytosol] + 2 H2O [cytosol] + NADP+ [cytosol]. (No3), encoded by FADS3.

Genes: SCD, SCD5, FADS2, FADS1, FADS3